1263040.0 (lanl/friendlyNets): genome-scale metabolic model of Phocaeicola coprocola CAG:162
File 1263040.0.xml in the GitHub repository lanl/friendlyNets.

The model has 1003 reactions, 982 metabolites and 618 genes. Metabolites by compartment: cytosol 924, extracellular space 58.
The model file names no subsystems; reactions are grouped by the subsystem or pathway that their identifiers have in BiGG, VMH, KEGG or MetaCyc, so a group may be only a fragment of its pathway.

Subsystems (reactions, genes):
- Reactions with no subsystem: 228, 153
- Transport: 71, 67
- Purine metabolism: 65, 47
- Exchange and demand reactions: 61, 0
- Pyrimidine metabolism: 57, 36
- Fatty acid biosynthesis: 36, 15
- Glycine, serine and threonine metabolism: 22, 22
- Phenylalanine, tyrosine and tryptophan biosynthesis: 18, 16
- Lipopolysaccharide biosynthesis: 18, 13
- Alanine, aspartate and glutamate metabolism: 17, 27
- Porphyrin and chlorophyll metabolism: 17, 5
- Arginine and proline metabolism: 16, 13
- Nicotinate and nicotinamide metabolism: 15, 17
- Folate biosynthesis: 14, 13
- Cysteine and methionine metabolism: 14, 13
- Pentose and glucuronate interconversions: 14, 12
- Lysine biosynthesis: 14, 10
- Pantothenate and CoA biosynthesis: 13, 7
- Terpenoid backbone biosynthesis: 13, 8
- Fructose and mannose metabolism: 12, 11
- Valine, leucine and isoleucine biosynthesis: 12, 9
- Ubiquinone and other terpenoid-quinone biosynthesis: 12, 9
- Glycolysis / Gluconeogenesis: 11, 14
- Histidine metabolism: 10, 8
- Galactose metabolism: 10, 11
- Starch and sucrose metabolism: 9, 22
- Riboflavin metabolism: 9, 7
- Thiamine metabolism: 9, 8
- One carbon pool by folate: 9, 7
- Pentose phosphate pathway: 9, 12
- biotin biosynthesis I: 9, 7
- Citrate cycle (TCA cycle): 8, 11
- Fatty Acid Degradation: 8, 1
- Amino sugar and nucleotide sugar metabolism: 8, 8
- Propanoate metabolism: 7, 8
- Biotin metabolism: 7, 5
- Peptidoglycan biosynthesis: 6, 5
- Streptomycin biosynthesis: 6, 6
- Valine, leucine and isoleucine degradation: 6, 5
- Glyoxylate and dicarboxylate metabolism: 6, 4
- Vitamin B6 metabolism: 5, 5
- Pyruvate metabolism: 5, 5
- superpathway of chorismate metabolism: 4, 3
- Methane metabolism: 4, 5
- Glycerophospholipid metabolism: 4, 2
- Carbon fixation in photosynthetic organisms: 3, 4
- Nitrogen metabolism: 3, 2
- D-Glutamine and D-glutamate metabolism: 3, 3
- ubiquinol-8 biosynthesis (eukaryotic): 3, 0
- superpathway of branched chain amino acid biosynthesis: 3, 0
- Taurine and hypotaurine metabolism: 2, 2
- Inositol phosphate metabolism: 2, 1
- Phenylalanine metabolism: 2, 4
- Phosphonate and phosphinate metabolism: 2, 2
- Butanoate metabolism: 2, 6
- ATP biosynthesis: 2, 9
- D-Alanine metabolism: 2, 2
- aerobic respiration I (cytochrome c): 2, 4
- Sulfur metabolism: 2, 5
- Glycerolipid metabolism: 2, 2
- beta-Alanine metabolism: 2, 2
- long-chain fatty acid activation: 2, 4
- thiazole biosynthesis II (aerobic bacteria): 2, 2
- Lipid A-core biosynthesis (E. coli K-12): 2, 0
- L-methionine biosynthesis I: 2, 0
- S-adenosyl-L-methionine cycle I: 1, 1
- superpathway of (Kdo)2-lipid A biosynthesis: 1, 1
- 2-deoxy-D-glucose 6-phosphate degradation: 1, 2
- spermine and spermidine degradation I: 1, 1
- L-lysine biosynthesis I: 1, 1
- 1,3-propanediol biosynthesis (engineered): 1, 1
- superoxide radicals degradation: 1, 1
- choline-O-sulfate degradation: 1, 1
- rubber biosynthesis: 1, 1
- Glutathione metabolism: 1, 2
- Tyrosine metabolism: 1, 1
- Benzoate degradation: 1, 1
- Aminobenzoate degradation: 1, 2
- 9-decynoate biosynthesis: 1, 1
- sedoheptulose bisphosphate bypass: 1, 3
- superpathway of purine nucleotides de novo biosynthesis II: 1, 1
- Sphingolipid metabolism: 1, 1
- thiamine diphosphate biosynthesis I (E. coli): 1, 1
- biotin biosynthesis II: 1, 1
- thiazole biosynthesis I (facultative anaerobic bacteria): 1, 1
- pyruvate fermentation to acetate and lactate I: 1, 1
- methylerythritol phosphate pathway I: 1, 1
- superpathway of fucose and rhamnose degradation: 1, 1
- lipoate biosynthesis and incorporation III (Bacillus): 1, 1
- glycogen degradation I: 1, 1
- Lysine degradation: 1, 0
- Tryptophan metabolism: 1, 0
- L-lysine degradation VII: 1, 0
- pyridoxal 5'-phosphate biosynthesis II: 1, 0
- L-cysteine degradation II: 1, 0

Biomass reaction biomass: 0.00280616 Heme + 0.00280616 Siroheme + 0.00280616 Pyridoxal phosphate + 0.0250106 core oligosaccharide lipid A + 0.00280616 Ca2+ + 0.0311453 Stearoylcardiolipin (B. subtilis) + 0.00280616 Calomide + 0.00280616 Tetrahydrofolate + 0.00280616 Ubiquinone-8 + 0.00280616 Fe2+ + 0.0250106 Peptidoglycan polymer (n subunits) + 0.00280616 Menaquinone 8 + 0.00280616 Riboflavin + 0.00280616 NAD + 40.1102 ATP + 0.219088 L-Glutamate + 0.0908319 UTP + 0.00280616 FMN + 0.00280616 Spermidine + 0.00280616 CoA + 0.0311453 phosphatidylethanolamine dioctadecanoyl + 0.0311453 Phosphatidylglycerol dioctadecanoyl + 0.00280616 Sulfate + 0.427934 L-Alanine + DNA replication + 0.00280616 Mn2+ + 0.00280616 Zn2+ + 0.211073 L-Threonine + 0.00280616 10-Formyltetrahydrofolate + 0.00280616 BIOT + 0.00280616 ACP + 0.246697 L-Arginine + 0.00280616 S-Adenosyl-L-methionine + 0.0157642 TTP + Protein biosynthesis + 0.135407 GTP + 0.375389 L-Leucine + 0.00280616 GSH + 0.00280616 Co2+ + 0.00280616 Cu2+ + 0.200831 L-Aspartate + 0.184355 L-Proline + 0.0841036 CTP + 0.00280616 2-Demethylmenaquinone 8 + 0.241799 L-Isoleucine + 0.219088 L-Glutamine + 0.00280616 NADP + 0.00280616 5-Methyltetrahydrofolate + 0.50987 Glycine + 0.154519 L-Phenylalanine + RNA transcription + 0.00280616 Putrescine + 0.0162769 dCTP + 0.200831 L-Asparagine + 0.127801 L-Methionine + 0.00280616 UDP-N-acetylglucosamine + 0.0157642 dATP + 0.00280616 Cl- + 0.352233 L-Valine + 0.0250106 Bactoprenyl diphosphate + 0.120677 L-Tyrosine + 0.0472019 L-Tryptophan + 0.0162769 dGTP + 0.00280616 fe3 + 0.0761465 L-Cysteine + 0.00280616 TPP + 0.0792636 L-Histidine + 35.5403 H2O + 0.00280616 FAD + 0.179456 L-Serine + 0.00280616 K+ + 0.285438 L-Lysine + 0.00280616 Mg => 0.00280616 apo-ACP + Biomass + 0.00280616 Dimethylbenzimidazole + 40 ADP + 40 H+ + 0.4846 PPi + 39.9972 Phosphate + 0.0250106 Peptidoglycan polymer (n-1 subunits) + 0.00280616 Cobinamide